Aminobenzoate degradation in Dialister invisus DSM 15470
Subsystem of 592028.3 (emmamglass/ProbioticsAndWomensHealth), a genome-scale metabolic model of Dialister invisus DSM 15470. It holds 3 reactions and 5 genes.
The model file names no subsystems; reactions are grouped by the subsystem or pathway that their identifiers have in BiGG, VMH, KEGG or MetaCyc, so a group may be only a fragment of its pathway.
The model names genes by KEGG entries, such as lko:ABN16_13575. These are probably homologs, not this organism's own genes.

- Benzoyl phosphate + H2O -> Phosphate + H+ + Benzoate in the cytosol. Benzoyl phosphate phosphohydrolase (EC 3.6.1.7), encoded by lko:ABN16_13575.
- Benzamide + H2O -> NH3 + Benzoate in the cytosol. Acylamide aminohydrolase (EC 3.5.1.4), encoded by paej:H70737_07045 or lagg:B0E33_10030 or paea:R70723_07540.
- (S)-Mandelate + FMN <-> Benzoylformate + FMNH2 in the cytosol. (S)-2-Hydroxy-2-Phenylacetate:Acceptor 2-Oxidoreductase (EC 1.1.99.31), encoded by bhm:D558_0941.